One subsystem of 1393034.3 (emmamglass/ProbioticsAndWomensHealth), a genome-scale metabolic model of Atopobium deltae: 4 reactions and 2 genes.
The model file names no subsystems; reactions are grouped by the subsystem or pathway that their identifiers have in BiGG, VMH, KEGG or MetaCyc, so a group may be only a fragment of its pathway.
Identifiers like pcat:Pcatena_11590 are KEGG genes, often of other species, which seem to stand in for this genome's matching genes.

- (2R)-3-hydroxy-2-methylpropanoate + NAD ⇌ (2S)-2-methyl-3-oxopropanoate + NADH + H+ in the cytosol. 3-Hydroxy-2-methylpropanoate:NAD+ oxidoreductase (EC 1.1.1.31, 1.1.1.35), encoded by pcat:Pcatena_11590.
- 2-Oxoglutarate + L-Valine ⇌ L-Glutamate + 3-Methyl-2-oxobutanoate in the cytosol. Valine Transaminase (EC 2.6.1.42, 2.6.1.6), encoded by ols:Olsu_1384.
- L-Isoleucine + 2-Oxoglutarate ⇌ 3MOP + L-Glutamate in the cytosol. Isoleucine Transaminase (EC 2.6.1.42), encoded by ols:Olsu_1384.
- L-Leucine + 2-Oxoglutarate ⇌ 4MOP + L-Glutamate in the cytosol. BRANCHED-CHAINAMINOTRANSFERLEU-RXN (EC 2.6.1.42, 2.6.1.6, 2.6.1.67), encoded by ols:Olsu_1384.

Genes: pcat:Pcatena_11590, ols:Olsu_1384

Subsystem: Valine, leucine and isoleucine degradation